One subsystem of 2014_09_10_model (marichards/methanococcus), a genome-scale metabolic model of an organism or community that the file does not name: 10 reactions and 15 genes.
The model file names no subsystems; reactions are grouped by the subsystem or pathway that their identifiers have in BiGG, VMH, KEGG or MetaCyc, so a group may be only a fragment of its pathway.

- ATP + L-Aspartate + Citrulline ⇌ L-Argininosuccinate + PPi + AMP in the cytosol. L-Citrulline:L-aspartate ligase (AMP-forming) (EC 6.3.4.5), encoded by mmp0073.
- L-Argininosuccinate ⇌ Fumarate + L-Arginine in the cytosol. N-(L-Argininosuccinate) arginie-lyase (EC 4.3.2.1), encoded by mmp0013.
- H2O + L-Alanine + NAD ⇌ H + NADH + NH3 + Pyruvate in the cytosol. L-Alanine:NAD+ oxidoreductase (deaminating) (EC 1.4.1.1), encoded by mmp1513.
- ATP + L-Aspartate + NH3 → PPi + AMP + L-Asparagine in the cytosol. L-Aspartate:ammonia ligase (AMP-forming) (EC 6.3.1.1, 6.3.5.4), encoded by mmp0918.
- ATP + NH3 + L-Glutamate → H + Phosphate + ADP + L-Glutamine in the cytosol. L-Glutamate:ammonia ligase (ADP-forming) (EC 6.3.1.2), encoded by mmp1206.
- D-fructose-6-phosphate + L-Glutamine ⇌ L-Glutamate + D-Glucosamine_phosphate in the cytosol. L-Glutamine:D-fructose-6-phosphate aminotransferase (hexose (EC 2.6.1.16), encoded by mmp1680.
- L-Aspartate + 2-Oxoglutarate ⇌ Oxaloacetate + L-Glutamate in the cytosol. L-Aspartate:2-oxoglutarate aminotransferase (EC 2.6.1.1), encoded by mmp1396 or mmp1216 or mmp1072 or mmp0391 or mmp1527.
- NADP + 2 L-Glutamate ⇌ H + NADPH + L-Glutamine + 2-Oxoglutarate in the cytosol. L-Glutamate:NADP+ oxidoreductase (transaminating) (EC 1.4.1.13), encoded by mmp0082 and mmp0081 and mmp0080.
- H + NADPH + NH3 + 2-Oxoglutarate ⇌ H2O + NADP + L-Glutamate in the cytosol. L-Glutamate:NADP+ oxidoreductase (deaminating) (EC 1.4.1.3, 1.4.1.4), encoded by mmp0080 or mmp0081 or mmp0082 or mmp0496.
- H2O + ATP + L-Aspartate + L-Glutamine → PPi + L-Glutamate + AMP + L-Asparagine in the cytosol. L-aspartate:L-glutamine amido-ligase (AMP-forming) (EC 6.3.5.4), encoded by mmp0918.

Subsystem: Alanine, aspartate and glutamate metabolism